ecYeastGEM_batch (CellFactory-ecYeastGEM) (daiki-ida/FastKnock): Transport (part 20 of 35)
Organism: Saccharomyces cerevisiae S288C
4745 reactions and 582 genes.
The model file names no subsystems; reactions are grouped by the subsystem or pathway that their identifiers have in BiGG, VMH, KEGG or MetaCyc, so a group may be only a fragment of its pathway.

reaction | equation | compartment | EC | gene rule | PMID
inositolphosphotransferase (PI (1-18:0, 2-18:1) MIPC-D (C26)) (No1) | mannosylinositol phosphorylceramide D (C26) [Golgi] + 1-phosphatidyl-1D-myo-inositol (1-18:0, 2-18:1) [Golgi membrane] + 2.8144e-07 prot_P38954 [cytoplasm] => inositol phosphomannosylinositol phosphoceramide D (C26) [Golgi] + diglyceride (1-18:0, 2-18:1) [Golgi membrane] | several | - | IPT1 [YDR072C] | -
PI 3-P phosphatase (1-18:0, 2-18:1), ER membrane (No1) | H2O [endoplasmic reticulum membrane] + 1-phosphatidyl-1D-myo-inositol 3-phosphate (1-18:0, 2-18:1) [endoplasmic reticulum membrane] + 3.3347e-07 prot_P32368 [cytoplasm] => phosphate [endoplasmic reticulum membrane] + 1-phosphatidyl-1D-myo-inositol (1-18:0, 2-18:1) [endoplasmic reticulum membrane] | several | - | SAC1 [YKL212W] | -
sn-2-acyl-1-lysophosphatidylinositol (16:1) [endoplasmic reticulum membrane] SLIME rxn | sn-2-acyl-1-lysophosphatidylinositol (16:1) [endoplasmic reticulum membrane] => 0.564567 sn-2-acyl-1-lysophosphatidylinositol backbone [endoplasmic reticulum membrane] + 0.254413 C16:1 chain [cytoplasm] | several | - | - | -
phosphatidylinositol 4-kinase (1-18:0, 2-16:1), nucleus (No1) | ATP [nucleus] + 1-phosphatidyl-1D-myo-inositol (1-18:0, 2-16:1) [nucleus] + 0.00010028 prot_P39104 [cytoplasm] => ADP [nucleus] + H+ [nucleus] + 1-phosphatidyl-1D-myo-inositol 4-phosphate (1-18:0, 2-16:1) [nucleus] | several | - | PIK1 [YNL267W] | -
PI 4-P 5-kinase (1-18:0, 2-16:1), nucleus (No1) | ATP [nucleus] + 1-phosphatidyl-1D-myo-inositol 4-phosphate (1-18:0, 2-16:1) [nucleus] + 0.00015525 prot_P38994 [cytoplasm] => ADP [nucleus] + H+ [nucleus] + 1-phosphatidyl-1D-myo-inositol 4,5-bisphosphate (1-18:0, 2-16:1) [nucleus] | several | - | MSS4 [YDR208W] | -
1-phosphatidyl-1D-myo-inositol 4,5-bisphosphate (1-18:0, 2-16:1) transport, nucleus-cytoplasm | 1-phosphatidyl-1D-myo-inositol 4,5-bisphosphate (1-18:0, 2-16:1) [nucleus] => 1-phosphatidyl-1D-myo-inositol 4,5-bisphosphate (1-18:0, 2-16:1) [cytoplasm] | several | - | - | -
1-phosphatidyl-1D-myo-inositol 4,5-bisphosphate (1-18:0, 2-16:1) transport, cell envelope-cytoplasm (reversible) | 1-phosphatidyl-1D-myo-inositol 4,5-bisphosphate (1-18:0, 2-16:1) [cytoplasm] => 1-phosphatidyl-1D-myo-inositol 4,5-bisphosphate (1-18:0, 2-16:1) [cell envelope] | several | - | - | -
1-phosphatidyl-1D-myo-inositol 4,5-bisphosphate (1-18:0, 2-16:1) transport, cell envelope-cytoplasm | 1-phosphatidyl-1D-myo-inositol 4,5-bisphosphate (1-18:0, 2-16:1) [cell envelope] => 1-phosphatidyl-1D-myo-inositol 4,5-bisphosphate (1-18:0, 2-16:1) [cytoplasm] | several | - | - | -
1-phosphatidyl-1D-myo-inositol 4,5-bisphosphate (1-18:0, 2-16:1) transport, nucleus-cytoplasm (reversible) | 1-phosphatidyl-1D-myo-inositol 4,5-bisphosphate (1-18:0, 2-16:1) [cytoplasm] => 1-phosphatidyl-1D-myo-inositol 4,5-bisphosphate (1-18:0, 2-16:1) [nucleus] | several | - | - | -
PI 4,5-P2 phospholipase C (1-18:0, 2-16:1), nucleus (No1) | H2O [nucleus] + 1-phosphatidyl-1D-myo-inositol 4,5-bisphosphate (1-18:0, 2-16:1) [nucleus] + 3.2023e-07 prot_P32383 [cytoplasm] => 1D-myo-inositol 1,4,5-trisphosphate [nucleus] + H+ [nucleus] + diglyceride (1-18:0, 2-16:1) [nucleus] | several | - | PLC1 [YPL268W] | -
1-phosphatidyl-1D-myo-inositol 4,5-bisphosphate (1-18:0, 2-16:1) transport, cell envelope-ER membrane | 1-phosphatidyl-1D-myo-inositol 4,5-bisphosphate (1-18:0, 2-16:1) [cell envelope] => 1-phosphatidyl-1D-myo-inositol 4,5-bisphosphate (1-18:0, 2-16:1) [endoplasmic reticulum membrane] | several | - | - | -
1-phosphatidyl-1D-myo-inositol 4,5-bisphosphate (1-18:0, 2-16:1) transport, cell envelope-ER membrane (reversible) | 1-phosphatidyl-1D-myo-inositol 4,5-bisphosphate (1-18:0, 2-16:1) [endoplasmic reticulum membrane] => 1-phosphatidyl-1D-myo-inositol 4,5-bisphosphate (1-18:0, 2-16:1) [cell envelope] | several | - | - | -
PI 4,5-P2 phosphatase (1-18:0, 2-16:1), ER membrane (No1) | H2O [endoplasmic reticulum membrane] + 1-phosphatidyl-1D-myo-inositol 4,5-bisphosphate (1-18:0, 2-16:1) [endoplasmic reticulum membrane] + 2.5253e-05 prot_Q08227 [cytoplasm] => phosphate [endoplasmic reticulum membrane] + 1-phosphatidyl-1D-myo-inositol 4-phosphate (1-18:0, 2-16:1) [endoplasmic reticulum membrane] | several | - | INP54 [YOL065C] | -
1-phosphatidyl-1D-myo-inositol 4-phosphate (1-18:0, 2-16:1) transport, cell envelope-ER membrane (reversible) | 1-phosphatidyl-1D-myo-inositol 4-phosphate (1-18:0, 2-16:1) [endoplasmic reticulum membrane] => 1-phosphatidyl-1D-myo-inositol 4-phosphate (1-18:0, 2-16:1) [cell envelope] | several | - | - | -
1-phosphatidyl-1D-myo-inositol 4-phosphate (1-18:0, 2-16:1) transport, cell envelope-cytoplasm | 1-phosphatidyl-1D-myo-inositol 4-phosphate (1-18:0, 2-16:1) [cell envelope] => 1-phosphatidyl-1D-myo-inositol 4-phosphate (1-18:0, 2-16:1) [cytoplasm] | several | - | - | -
1-phosphatidyl-1D-myo-inositol 4-phosphate (1-18:0, 2-16:1) transport, cell envelope-cytoplasm (reversible) | 1-phosphatidyl-1D-myo-inositol 4-phosphate (1-18:0, 2-16:1) [cytoplasm] => 1-phosphatidyl-1D-myo-inositol 4-phosphate (1-18:0, 2-16:1) [cell envelope] | several | - | - | -
1-phosphatidyl-1D-myo-inositol 4-phosphate (1-18:0, 2-16:1) transport, cell envelope-ER membrane | 1-phosphatidyl-1D-myo-inositol 4-phosphate (1-18:0, 2-16:1) [cell envelope] => 1-phosphatidyl-1D-myo-inositol 4-phosphate (1-18:0, 2-16:1) [endoplasmic reticulum membrane] | several | - | - | -
PI 4-P phosphatase (1-18:0, 2-16:1), ER membrane (No1) | H2O [endoplasmic reticulum membrane] + 1-phosphatidyl-1D-myo-inositol 4-phosphate (1-18:0, 2-16:1) [endoplasmic reticulum membrane] + 3.3347e-07 prot_P32368 [cytoplasm] => phosphate [endoplasmic reticulum membrane] + 1-phosphatidyl-1D-myo-inositol (1-18:0, 2-16:1) [endoplasmic reticulum membrane] | several | - | SAC1 [YKL212W] | -
PI 4-P 5-kinase (1-18:0, 2-16:1), cell envelope (No1) | ATP [cell envelope] + 1-phosphatidyl-1D-myo-inositol 4-phosphate (1-18:0, 2-16:1) [cell envelope] + 0.00015525 prot_P38994 [cytoplasm] => H+ [cell envelope] + ADP [cell envelope] + 1-phosphatidyl-1D-myo-inositol 4,5-bisphosphate (1-18:0, 2-16:1) [cell envelope] | several | - | MSS4 [YDR208W] | -
PI phospholipase B (1-18:0, 2-16:1), cell envelope (No1) | 1-phosphatidyl-1D-myo-inositol (1-18:0, 2-16:1) [cell envelope] + H2O [cell envelope] + 2.6168e-07 prot_Q08108 [cytoplasm] => H+ [cell envelope] + palmitoleate [cell envelope] + 1-acylglycerophosphoinositol (18:0) [cell envelope] | several | - | PLB3 [YOL011W] | -
phosphatidylinositol 4-kinase (1-18:0, 2-16:1), vacuolar membrane (No1) | ATP [vacuolar membrane] + 1-phosphatidyl-1D-myo-inositol (1-18:0, 2-16:1) [vacuolar membrane] + 0.00010028 prot_P42951 [cytoplasm] => H+ [vacuolar membrane] + ADP [vacuolar membrane] + 1-phosphatidyl-1D-myo-inositol 4-phosphate (1-18:0, 2-16:1) [vacuolar membrane] | several | - | LSB6 [YJL100W] | -
phosphatidylinositol 3-kinase (1-18:0, 2-16:1), vacuolar membrane (No1) | ATP [vacuolar membrane] + 1-phosphatidyl-1D-myo-inositol (1-18:0, 2-16:1) [vacuolar membrane] + 1.7361 prot_P22219 [cytoplasm] + 1.7361 prot_P22543 [cytoplasm] => H+ [vacuolar membrane] + ADP [vacuolar membrane] + 1-phosphatidyl-1D-myo-inositol 3-phosphate (1-18:0, 2-16:1) [vacuolar membrane] | several | - | VPS15 [YBR097W] and VPS34 [YLR240W] | -
1-phosphatidyl-1D-myo-inositol 3-phosphate (1-18:0, 2-16:1) transport, vacuolar membrane-ER membrane | 1-phosphatidyl-1D-myo-inositol 3-phosphate (1-18:0, 2-16:1) [vacuolar membrane] => 1-phosphatidyl-1D-myo-inositol 3-phosphate (1-18:0, 2-16:1) [endoplasmic reticulum membrane] | several | - | - | -
1-phosphatidyl-1D-myo-inositol 3-phosphate (1-18:0, 2-16:1) transport, vacuolar membrane-ER membrane (reversible) | 1-phosphatidyl-1D-myo-inositol 3-phosphate (1-18:0, 2-16:1) [endoplasmic reticulum membrane] => 1-phosphatidyl-1D-myo-inositol 3-phosphate (1-18:0, 2-16:1) [vacuolar membrane] | several | - | - | -
1-phosphatidyl-1D-myo-inositol 3-phosphate (1-18:0, 2-16:1) transport, vacuolar membrane-Golgi membrane | 1-phosphatidyl-1D-myo-inositol 3-phosphate (1-18:0, 2-16:1) [vacuolar membrane] => 1-phosphatidyl-1D-myo-inositol 3-phosphate (1-18:0, 2-16:1) [Golgi membrane] | several | - | - | -
1-phosphatidyl-1D-myo-inositol 3-phosphate (1-18:0, 2-16:1) transport, vacuolar membrane-Golgi membrane (reversible) | 1-phosphatidyl-1D-myo-inositol 3-phosphate (1-18:0, 2-16:1) [Golgi membrane] => 1-phosphatidyl-1D-myo-inositol 3-phosphate (1-18:0, 2-16:1) [vacuolar membrane] | several | - | - | -
PI 3-P 5-kinase (1-18:0, 2-16:1), vacuolar membrane (No1) | ATP [vacuolar membrane] + 1-phosphatidyl-1D-myo-inositol 3-phosphate (1-18:0, 2-16:1) [vacuolar membrane] + 4.9781e-06 prot_P34756 [cytoplasm] => H+ [vacuolar membrane] + ADP [vacuolar membrane] + 1-phosphatidyl-1D-myo-inositol 3,5-bisphosphate (1-18:0, 2-16:1) [vacuolar membrane] | several | - | FAB1 [YFR019W] | -
1-phosphatidyl-1D-myo-inositol 3,5-bisphosphate (1-18:0, 2-16:1) transport, vacuolar membrane-cytoplasm | 1-phosphatidyl-1D-myo-inositol 3,5-bisphosphate (1-18:0, 2-16:1) [vacuolar membrane] => 1-phosphatidyl-1D-myo-inositol 3,5-bisphosphate (1-18:0, 2-16:1) [cytoplasm] | several | - | - | -
1-phosphatidyl-1D-myo-inositol 3,5-bisphosphate (1-18:0, 2-16:1) transport, vacuolar membrane-cytoplasm (reversible) | 1-phosphatidyl-1D-myo-inositol 3,5-bisphosphate (1-18:0, 2-16:1) [cytoplasm] => 1-phosphatidyl-1D-myo-inositol 3,5-bisphosphate (1-18:0, 2-16:1) [vacuolar membrane] | several | - | - | -
1-phosphatidyl-1D-myo-inositol 3,5-bisphosphate (1-18:0, 2-16:1) transport, vacuolar membrane-cell envelope | 1-phosphatidyl-1D-myo-inositol 3,5-bisphosphate (1-18:0, 2-16:1) [vacuolar membrane] => 1-phosphatidyl-1D-myo-inositol 3,5-bisphosphate (1-18:0, 2-16:1) [cell envelope] | several | - | - | -
1-phosphatidyl-1D-myo-inositol 3,5-bisphosphate (1-18:0, 2-16:1) transport, vacuolar membrane-cell envelope (reversible) | 1-phosphatidyl-1D-myo-inositol 3,5-bisphosphate (1-18:0, 2-16:1) [cell envelope] => 1-phosphatidyl-1D-myo-inositol 3,5-bisphosphate (1-18:0, 2-16:1) [vacuolar membrane] | several | - | - | -
PI 3,5-P2 phosphatase (1-18:0, 2-16:1), vacuolar membrane (No1) | H2O [vacuolar membrane] + 1-phosphatidyl-1D-myo-inositol 3,5-bisphosphate (1-18:0, 2-16:1) [vacuolar membrane] + 3.3347e-07 prot_P42837 [cytoplasm] + 3.3347e-07 prot_Q06708 [cytoplasm] => phosphate [vacuolar membrane] + 1-phosphatidyl-1D-myo-inositol 3-phosphate (1-18:0, 2-16:1) [vacuolar membrane] | several | - | VAC14 [YLR386W] and FIG4 [YNL325C] | -
PI 3-P phosphatase (1-18:0, 2-16:1), Golgi membrane (No1) | H2O [Golgi membrane] + 1-phosphatidyl-1D-myo-inositol 3-phosphate (1-18:0, 2-16:1) [Golgi membrane] + 3.3347e-07 prot_P32368 [cytoplasm] => phosphate [Golgi membrane] + 1-phosphatidyl-1D-myo-inositol (1-18:0, 2-16:1) [Golgi membrane] | several | - | SAC1 [YKL212W] | -
phosphatidylinositol 4-kinase (1-18:0, 2-16:1), Golgi membrane (No1) | ATP [Golgi membrane] + 1-phosphatidyl-1D-myo-inositol (1-18:0, 2-16:1) [Golgi membrane] + 0.00010028 prot_P39104 [cytoplasm] + 0.00010028 prot_Q06389 [cytoplasm] => H+ [Golgi membrane] + ADP [Golgi membrane] + 1-phosphatidyl-1D-myo-inositol 4-phosphate (1-18:0, 2-16:1) [Golgi membrane] | several | - | FRQ1 [YDR373W] and PIK1 [YNL267W] | -
PI 4-P phosphatase (1-18:0, 2-16:1), Golgi membrane (No1) | H2O [Golgi membrane] + 1-phosphatidyl-1D-myo-inositol 4-phosphate (1-18:0, 2-16:1) [Golgi membrane] + 3.3347e-07 prot_P32368 [cytoplasm] => phosphate [Golgi membrane] + 1-phosphatidyl-1D-myo-inositol (1-18:0, 2-16:1) [Golgi membrane] | several | - | SAC1 [YKL212W] | -
inositolphosphotransferase (PI (1-18:0, 2-16:1) MIPC-A (C24)) (No1) | mannosylinositol phosphorylceramide A (C24) [Golgi] + 1-phosphatidyl-1D-myo-inositol (1-18:0, 2-16:1) [Golgi membrane] + 2.8144e-07 prot_P38954 [cytoplasm] => inositol phosphomannosylinositol phosphoceramide A (C24) [Golgi] + diglyceride (1-18:0, 2-16:1) [Golgi membrane] | several | - | IPT1 [YDR072C] | -
inositolphosphotransferase (PI (1-18:0, 2-16:1) MIPC-A (C26)) (No1) | mannosylinositol phosphorylceramide A (C26) [Golgi] + 1-phosphatidyl-1D-myo-inositol (1-18:0, 2-16:1) [Golgi membrane] + 2.8144e-07 prot_P38954 [cytoplasm] => inositol phosphomannosylinositol phosphoceramide A (C26) [Golgi] + diglyceride (1-18:0, 2-16:1) [Golgi membrane] | several | - | IPT1 [YDR072C] | -
inositolphosphotransferase (PI (1-18:0, 2-16:1) MIPC-B' (C24)) (No1) | mannosylinositol phosphorylceramide B' (C24) [Golgi] + 1-phosphatidyl-1D-myo-inositol (1-18:0, 2-16:1) [Golgi membrane] + 2.8144e-07 prot_P38954 [cytoplasm] => inositol phosphomannosylinositol phosphoceramide B' (C24) [Golgi] + diglyceride (1-18:0, 2-16:1) [Golgi membrane] | several | - | IPT1 [YDR072C] | -
inositolphosphotransferase (PI (1-18:0, 2-16:1) MIPC-B' (C26)) (No1) | mannosylinositol phosphorylceramide B' (C26) [Golgi] + 1-phosphatidyl-1D-myo-inositol (1-18:0, 2-16:1) [Golgi membrane] + 2.8144e-07 prot_P38954 [cytoplasm] => inositol phosphomannosylinositol phosphoceramide B' (C26) [Golgi] + diglyceride (1-18:0, 2-16:1) [Golgi membrane] | several | - | IPT1 [YDR072C] | -
inositolphosphotransferase (PI (1-18:0, 2-16:1) MIPC-B (C24)) (No1) | mannosylinositol phosphorylceramide B (C24) [Golgi] + 1-phosphatidyl-1D-myo-inositol (1-18:0, 2-16:1) [Golgi membrane] + 2.8144e-07 prot_P38954 [cytoplasm] => inositol phosphomannosylinositol phosphoceramide B (C24) [Golgi] + diglyceride (1-18:0, 2-16:1) [Golgi membrane] | several | - | IPT1 [YDR072C] | -
inositolphosphotransferase (PI (1-18:0, 2-16:1) MIPC-B (C26)) (No1) | mannosylinositol phosphorylceramide B (C26) [Golgi] + 1-phosphatidyl-1D-myo-inositol (1-18:0, 2-16:1) [Golgi membrane] + 2.8144e-07 prot_P38954 [cytoplasm] => inositol phosphomannosylinositol phosphoceramide B (C26) [Golgi] + diglyceride (1-18:0, 2-16:1) [Golgi membrane] | several | - | IPT1 [YDR072C] | -
inositolphosphotransferase (PI (1-18:0, 2-16:1) MIPC-C (C24)) (No1) | mannosylinositol phosphorylceramide C (C24) [Golgi] + 1-phosphatidyl-1D-myo-inositol (1-18:0, 2-16:1) [Golgi membrane] + 2.8144e-07 prot_P38954 [cytoplasm] => inositol phosphomannosylinositol phosphoceramide C (C24) [Golgi] + diglyceride (1-18:0, 2-16:1) [Golgi membrane] | several | - | IPT1 [YDR072C] | -
inositolphosphotransferase (PI (1-18:0, 2-16:1) MIPC-C (C26)) (No1) | mannosylinositol phosphorylceramide C (C26) [Golgi] + 1-phosphatidyl-1D-myo-inositol (1-18:0, 2-16:1) [Golgi membrane] + 2.8144e-07 prot_P38954 [cytoplasm] => inositol phosphomannosylinositol phosphoceramide C (C26) [Golgi] + diglyceride (1-18:0, 2-16:1) [Golgi membrane] | several | - | IPT1 [YDR072C] | -
inositolphosphotransferase (PI (1-18:0, 2-16:1) MIPC-D (C24)) (No1) | mannosylinositol phosphorylceramide D (C24) [Golgi] + 1-phosphatidyl-1D-myo-inositol (1-18:0, 2-16:1) [Golgi membrane] + 2.8144e-07 prot_P38954 [cytoplasm] => inositol phosphomannosylinositol phosphoceramide D (C24) [Golgi] + diglyceride (1-18:0, 2-16:1) [Golgi membrane] | several | - | IPT1 [YDR072C] | -
inositolphosphotransferase (PI (1-18:0, 2-16:1) MIPC-D (C26)) (No1) | mannosylinositol phosphorylceramide D (C26) [Golgi] + 1-phosphatidyl-1D-myo-inositol (1-18:0, 2-16:1) [Golgi membrane] + 2.8144e-07 prot_P38954 [cytoplasm] => inositol phosphomannosylinositol phosphoceramide D (C26) [Golgi] + diglyceride (1-18:0, 2-16:1) [Golgi membrane] | several | - | IPT1 [YDR072C] | -
PI 3-P phosphatase (1-18:0, 2-16:1), ER membrane (No1) | H2O [endoplasmic reticulum membrane] + 1-phosphatidyl-1D-myo-inositol 3-phosphate (1-18:0, 2-16:1) [endoplasmic reticulum membrane] + 3.3347e-07 prot_P32368 [cytoplasm] => phosphate [endoplasmic reticulum membrane] + 1-phosphatidyl-1D-myo-inositol (1-18:0, 2-16:1) [endoplasmic reticulum membrane] | several | - | SAC1 [YKL212W] | -
CDP-diacylglycerol synthase (1-18:0, 2-16:1), ER membrane (reversible) (No1) | diphosphate [endoplasmic reticulum membrane] + CDP-diacylglycerol (1-18:0, 2-16:1) [endoplasmic reticulum membrane] + 3.1141e-05 prot_P38221 [cytoplasm] => H+ [endoplasmic reticulum membrane] + phosphatidate (1-18:0, 2-16:1) [endoplasmic reticulum membrane] + CTP [endoplasmic reticulum membrane] | several | - | CDS1 [YBR029C] | -
CDP-diacylglycerol synthase (1-16:0, 2-16:1), ER membrane (No1) | H+ [endoplasmic reticulum membrane] + phosphatidate (1-16:0, 2-16:1) [endoplasmic reticulum membrane] + CTP [endoplasmic reticulum membrane] + 3.1141e-05 prot_P38221 [cytoplasm] => diphosphate [endoplasmic reticulum membrane] + CDP-diacylglycerol (1-16:0, 2-16:1) [endoplasmic reticulum membrane] | several | - | CDS1 [YBR029C] | -
CDP-diacylglycerol synthase (1-16:0, 2-16:1), ER membrane (reversible) (No1) | diphosphate [endoplasmic reticulum membrane] + CDP-diacylglycerol (1-16:0, 2-16:1) [endoplasmic reticulum membrane] + 3.1141e-05 prot_P38221 [cytoplasm] => H+ [endoplasmic reticulum membrane] + phosphatidate (1-16:0, 2-16:1) [endoplasmic reticulum membrane] + CTP [endoplasmic reticulum membrane] | several | - | CDS1 [YBR029C] | -
CDP-diacylglycerol synthase (1-16:1, 2-16:1), ER membrane (No1) | H+ [endoplasmic reticulum membrane] + phosphatidate (1-16:1, 2-16:1) [endoplasmic reticulum membrane] + CTP [endoplasmic reticulum membrane] + 3.1141e-05 prot_P38221 [cytoplasm] => diphosphate [endoplasmic reticulum membrane] + CDP-diacylglycerol (1-16:1, 2-16:1) [endoplasmic reticulum membrane] | several | - | CDS1 [YBR029C] | -
PI synthase (1-16:1, 2-16:1), ER membrane (No1) | CDP-diacylglycerol (1-16:1, 2-16:1) [endoplasmic reticulum membrane] + myo-inositol [endoplasmic reticulum membrane] + 0.00061275 prot_P06197 [cytoplasm] => H+ [endoplasmic reticulum membrane] + CMP [endoplasmic reticulum membrane] + 1-phosphatidyl-1D-myo-inositol (1-16:1, 2-16:1) [endoplasmic reticulum membrane] | several | - | PIS1 [YPR113W] | -
1-phosphatidyl-1D-myo-inositol (1-16:1, 2-16:1) transport, ER membrane-Golgi membrane | 1-phosphatidyl-1D-myo-inositol (1-16:1, 2-16:1) [endoplasmic reticulum membrane] => 1-phosphatidyl-1D-myo-inositol (1-16:1, 2-16:1) [Golgi membrane] | several | - | - | -
1-phosphatidyl-1D-myo-inositol (1-16:1, 2-16:1) transport, ER membrane-Golgi membrane (reversible) | 1-phosphatidyl-1D-myo-inositol (1-16:1, 2-16:1) [Golgi membrane] => 1-phosphatidyl-1D-myo-inositol (1-16:1, 2-16:1) [endoplasmic reticulum membrane] | several | - | - | -
1-phosphatidyl-1D-myo-inositol (1-16:1, 2-16:1) transport, ER membrane-vacuolar membrane | 1-phosphatidyl-1D-myo-inositol (1-16:1, 2-16:1) [endoplasmic reticulum membrane] => 1-phosphatidyl-1D-myo-inositol (1-16:1, 2-16:1) [vacuolar membrane] | several | - | - | -
1-phosphatidyl-1D-myo-inositol (1-16:1, 2-16:1) transport, ER membrane-vacuolar membrane (reversible) | 1-phosphatidyl-1D-myo-inositol (1-16:1, 2-16:1) [vacuolar membrane] => 1-phosphatidyl-1D-myo-inositol (1-16:1, 2-16:1) [endoplasmic reticulum membrane] | several | - | - | -
1-phosphatidyl-1D-myo-inositol (1-16:1, 2-16:1) transport, ER membrane-cell envelope | 1-phosphatidyl-1D-myo-inositol (1-16:1, 2-16:1) [endoplasmic reticulum membrane] => 1-phosphatidyl-1D-myo-inositol (1-16:1, 2-16:1) [cell envelope] | several | - | - | -
1-phosphatidyl-1D-myo-inositol (1-16:1, 2-16:1) transport, ER membrane-cell envelope (reversible) | 1-phosphatidyl-1D-myo-inositol (1-16:1, 2-16:1) [cell envelope] => 1-phosphatidyl-1D-myo-inositol (1-16:1, 2-16:1) [endoplasmic reticulum membrane] | several | - | - | -
1-phosphatidyl-1D-myo-inositol (1-16:1, 2-16:1) transport, ER membrane-nucleus | 1-phosphatidyl-1D-myo-inositol (1-16:1, 2-16:1) [endoplasmic reticulum membrane] => 1-phosphatidyl-1D-myo-inositol (1-16:1, 2-16:1) [nucleus] | several | - | - | -
1-phosphatidyl-1D-myo-inositol (1-16:1, 2-16:1) transport, ER membrane-nucleus (reversible) | 1-phosphatidyl-1D-myo-inositol (1-16:1, 2-16:1) [nucleus] => 1-phosphatidyl-1D-myo-inositol (1-16:1, 2-16:1) [endoplasmic reticulum membrane] | several | - | - | -
1-phosphatidyl-1D-myo-inositol (1-16:1, 2-16:1) transport, cytoplasm-ER membrane (reversible) | 1-phosphatidyl-1D-myo-inositol (1-16:1, 2-16:1) [endoplasmic reticulum membrane] => 1-phosphatidyl-1D-myo-inositol (1-16:1, 2-16:1) [cytoplasm] | several | - | - | -
1-phosphatidyl-1D-myo-inositol (1-16:1, 2-16:1) transport, cytoplasm-ER membrane | 1-phosphatidyl-1D-myo-inositol (1-16:1, 2-16:1) [cytoplasm] => 1-phosphatidyl-1D-myo-inositol (1-16:1, 2-16:1) [endoplasmic reticulum membrane] | several | - | - | -
phosphatidylinositol 4-kinase (1-16:1, 2-16:1), nucleus (No1) | ATP [nucleus] + 1-phosphatidyl-1D-myo-inositol (1-16:1, 2-16:1) [nucleus] + 0.00010028 prot_P39104 [cytoplasm] => ADP [nucleus] + H+ [nucleus] + 1-phosphatidyl-1D-myo-inositol 4-phosphate (1-16:1, 2-16:1) [nucleus] | several | - | PIK1 [YNL267W] | -
PI 4-P 5-kinase (1-16:1, 2-16:1), nucleus (No1) | ATP [nucleus] + 1-phosphatidyl-1D-myo-inositol 4-phosphate (1-16:1, 2-16:1) [nucleus] + 0.00015525 prot_P38994 [cytoplasm] => ADP [nucleus] + H+ [nucleus] + 1-phosphatidyl-1D-myo-inositol 4,5-bisphosphate (1-16:1, 2-16:1) [nucleus] | several | - | MSS4 [YDR208W] | -
1-phosphatidyl-1D-myo-inositol 4,5-bisphosphate (1-16:1, 2-16:1) transport, nucleus-cytoplasm | 1-phosphatidyl-1D-myo-inositol 4,5-bisphosphate (1-16:1, 2-16:1) [nucleus] => 1-phosphatidyl-1D-myo-inositol 4,5-bisphosphate (1-16:1, 2-16:1) [cytoplasm] | several | - | - | -
1-phosphatidyl-1D-myo-inositol 4,5-bisphosphate (1-16:1, 2-16:1) transport, cell envelope-cytoplasm (reversible) | 1-phosphatidyl-1D-myo-inositol 4,5-bisphosphate (1-16:1, 2-16:1) [cytoplasm] => 1-phosphatidyl-1D-myo-inositol 4,5-bisphosphate (1-16:1, 2-16:1) [cell envelope] | several | - | - | -
1-phosphatidyl-1D-myo-inositol 4,5-bisphosphate (1-16:1, 2-16:1) transport, cell envelope-cytoplasm | 1-phosphatidyl-1D-myo-inositol 4,5-bisphosphate (1-16:1, 2-16:1) [cell envelope] => 1-phosphatidyl-1D-myo-inositol 4,5-bisphosphate (1-16:1, 2-16:1) [cytoplasm] | several | - | - | -
1-phosphatidyl-1D-myo-inositol 4,5-bisphosphate (1-16:1, 2-16:1) transport, nucleus-cytoplasm (reversible) | 1-phosphatidyl-1D-myo-inositol 4,5-bisphosphate (1-16:1, 2-16:1) [cytoplasm] => 1-phosphatidyl-1D-myo-inositol 4,5-bisphosphate (1-16:1, 2-16:1) [nucleus] | several | - | - | -
PI 4,5-P2 phospholipase C (1-16:1, 2-16:1), nucleus (No1) | H2O [nucleus] + 1-phosphatidyl-1D-myo-inositol 4,5-bisphosphate (1-16:1, 2-16:1) [nucleus] + 3.2023e-07 prot_P32383 [cytoplasm] => 1D-myo-inositol 1,4,5-trisphosphate [nucleus] + H+ [nucleus] + diglyceride (1-16:1, 2-16:1) [nucleus] | several | - | PLC1 [YPL268W] | -
1-phosphatidyl-1D-myo-inositol 4,5-bisphosphate (1-16:1, 2-16:1) transport, cell envelope-ER membrane | 1-phosphatidyl-1D-myo-inositol 4,5-bisphosphate (1-16:1, 2-16:1) [cell envelope] => 1-phosphatidyl-1D-myo-inositol 4,5-bisphosphate (1-16:1, 2-16:1) [endoplasmic reticulum membrane] | several | - | - | -
1-phosphatidyl-1D-myo-inositol 4,5-bisphosphate (1-16:1, 2-16:1) transport, cell envelope-ER membrane (reversible) | 1-phosphatidyl-1D-myo-inositol 4,5-bisphosphate (1-16:1, 2-16:1) [endoplasmic reticulum membrane] => 1-phosphatidyl-1D-myo-inositol 4,5-bisphosphate (1-16:1, 2-16:1) [cell envelope] | several | - | - | -
PI 4,5-P2 phosphatase (1-16:1, 2-16:1), ER membrane (No1) | H2O [endoplasmic reticulum membrane] + 1-phosphatidyl-1D-myo-inositol 4,5-bisphosphate (1-16:1, 2-16:1) [endoplasmic reticulum membrane] + 2.5253e-05 prot_Q08227 [cytoplasm] => phosphate [endoplasmic reticulum membrane] + 1-phosphatidyl-1D-myo-inositol 4-phosphate (1-16:1, 2-16:1) [endoplasmic reticulum membrane] | several | - | INP54 [YOL065C] | -
1-phosphatidyl-1D-myo-inositol 4-phosphate (1-16:1, 2-16:1) transport, cell envelope-ER membrane (reversible) | 1-phosphatidyl-1D-myo-inositol 4-phosphate (1-16:1, 2-16:1) [endoplasmic reticulum membrane] => 1-phosphatidyl-1D-myo-inositol 4-phosphate (1-16:1, 2-16:1) [cell envelope] | several | - | - | -
1-phosphatidyl-1D-myo-inositol 4-phosphate (1-16:1, 2-16:1) transport, cell envelope-cytoplasm | 1-phosphatidyl-1D-myo-inositol 4-phosphate (1-16:1, 2-16:1) [cell envelope] => 1-phosphatidyl-1D-myo-inositol 4-phosphate (1-16:1, 2-16:1) [cytoplasm] | several | - | - | -
1-phosphatidyl-1D-myo-inositol 4-phosphate (1-16:1, 2-16:1) transport, cell envelope-cytoplasm (reversible) | 1-phosphatidyl-1D-myo-inositol 4-phosphate (1-16:1, 2-16:1) [cytoplasm] => 1-phosphatidyl-1D-myo-inositol 4-phosphate (1-16:1, 2-16:1) [cell envelope] | several | - | - | -
1-phosphatidyl-1D-myo-inositol 4-phosphate (1-16:1, 2-16:1) transport, cell envelope-ER membrane | 1-phosphatidyl-1D-myo-inositol 4-phosphate (1-16:1, 2-16:1) [cell envelope] => 1-phosphatidyl-1D-myo-inositol 4-phosphate (1-16:1, 2-16:1) [endoplasmic reticulum membrane] | several | - | - | -
PI 4-P phosphatase (1-16:1, 2-16:1), ER membrane (No1) | H2O [endoplasmic reticulum membrane] + 1-phosphatidyl-1D-myo-inositol 4-phosphate (1-16:1, 2-16:1) [endoplasmic reticulum membrane] + 3.3347e-07 prot_P32368 [cytoplasm] => phosphate [endoplasmic reticulum membrane] + 1-phosphatidyl-1D-myo-inositol (1-16:1, 2-16:1) [endoplasmic reticulum membrane] | several | - | SAC1 [YKL212W] | -
PI 4-P 5-kinase (1-16:1, 2-16:1), cell envelope (No1) | ATP [cell envelope] + 1-phosphatidyl-1D-myo-inositol 4-phosphate (1-16:1, 2-16:1) [cell envelope] + 0.00015525 prot_P38994 [cytoplasm] => H+ [cell envelope] + ADP [cell envelope] + 1-phosphatidyl-1D-myo-inositol 4,5-bisphosphate (1-16:1, 2-16:1) [cell envelope] | several | - | MSS4 [YDR208W] | -
PI phospholipase B (1-16:1, 2-16:1), cell envelope (No1) | 1-phosphatidyl-1D-myo-inositol (1-16:1, 2-16:1) [cell envelope] + H2O [cell envelope] + 2.6168e-07 prot_Q08108 [cytoplasm] => H+ [cell envelope] + palmitoleate [cell envelope] + 1-acylglycerophosphoinositol (16:1) [cell envelope] | several | - | PLB3 [YOL011W] | -
LPI phospholipase B (16:1), cell envelope (No1) | H2O [cell envelope] + 1-acylglycerophosphoinositol (16:1) [cell envelope] + 2.6168e-07 prot_Q08108 [cytoplasm] => H+ [cell envelope] + palmitoleate [cell envelope] + 1-(sn-glycero-3-phospho)-1D-myo-inositol [cell envelope] | several | - | PLB3 [YOL011W] | -
phosphatidylinositol 4-kinase (1-16:1, 2-16:1), vacuolar membrane (No1) | ATP [vacuolar membrane] + 1-phosphatidyl-1D-myo-inositol (1-16:1, 2-16:1) [vacuolar membrane] + 0.00010028 prot_P42951 [cytoplasm] => H+ [vacuolar membrane] + ADP [vacuolar membrane] + 1-phosphatidyl-1D-myo-inositol 4-phosphate (1-16:1, 2-16:1) [vacuolar membrane] | several | - | LSB6 [YJL100W] | -
phosphatidylinositol 3-kinase (1-16:1, 2-16:1), vacuolar membrane (No1) | ATP [vacuolar membrane] + 1-phosphatidyl-1D-myo-inositol (1-16:1, 2-16:1) [vacuolar membrane] + 1.7361 prot_P22219 [cytoplasm] + 1.7361 prot_P22543 [cytoplasm] => H+ [vacuolar membrane] + ADP [vacuolar membrane] + 1-phosphatidyl-1D-myo-inositol 3-phosphate (1-16:1, 2-16:1) [vacuolar membrane] | several | - | VPS15 [YBR097W] and VPS34 [YLR240W] | -
1-phosphatidyl-1D-myo-inositol 3-phosphate (1-16:1, 2-16:1) transport, vacuolar membrane-ER membrane | 1-phosphatidyl-1D-myo-inositol 3-phosphate (1-16:1, 2-16:1) [vacuolar membrane] => 1-phosphatidyl-1D-myo-inositol 3-phosphate (1-16:1, 2-16:1) [endoplasmic reticulum membrane] | several | - | - | -
1-phosphatidyl-1D-myo-inositol 3-phosphate (1-16:1, 2-16:1) transport, vacuolar membrane-ER membrane (reversible) | 1-phosphatidyl-1D-myo-inositol 3-phosphate (1-16:1, 2-16:1) [endoplasmic reticulum membrane] => 1-phosphatidyl-1D-myo-inositol 3-phosphate (1-16:1, 2-16:1) [vacuolar membrane] | several | - | - | -
1-phosphatidyl-1D-myo-inositol 3-phosphate (1-16:1, 2-16:1) transport, vacuolar membrane-Golgi membrane | 1-phosphatidyl-1D-myo-inositol 3-phosphate (1-16:1, 2-16:1) [vacuolar membrane] => 1-phosphatidyl-1D-myo-inositol 3-phosphate (1-16:1, 2-16:1) [Golgi membrane] | several | - | - | -
1-phosphatidyl-1D-myo-inositol 3-phosphate (1-16:1, 2-16:1) transport, vacuolar membrane-Golgi membrane (reversible) | 1-phosphatidyl-1D-myo-inositol 3-phosphate (1-16:1, 2-16:1) [Golgi membrane] => 1-phosphatidyl-1D-myo-inositol 3-phosphate (1-16:1, 2-16:1) [vacuolar membrane] | several | - | - | -
PI 3-P 5-kinase (1-16:1, 2-16:1), vacuolar membrane (No1) | ATP [vacuolar membrane] + 1-phosphatidyl-1D-myo-inositol 3-phosphate (1-16:1, 2-16:1) [vacuolar membrane] + 4.9781e-06 prot_P34756 [cytoplasm] => H+ [vacuolar membrane] + ADP [vacuolar membrane] + 1-phosphatidyl-1D-myo-inositol 3,5-bisphosphate (1-16:1, 2-16:1) [vacuolar membrane] | several | - | FAB1 [YFR019W] | -
1-phosphatidyl-1D-myo-inositol 3,5-bisphosphate (1-16:1, 2-16:1) transport, vacuolar membrane-cytoplasm | 1-phosphatidyl-1D-myo-inositol 3,5-bisphosphate (1-16:1, 2-16:1) [vacuolar membrane] => 1-phosphatidyl-1D-myo-inositol 3,5-bisphosphate (1-16:1, 2-16:1) [cytoplasm] | several | - | - | -
1-phosphatidyl-1D-myo-inositol 3,5-bisphosphate (1-16:1, 2-16:1) transport, vacuolar membrane-cytoplasm (reversible) | 1-phosphatidyl-1D-myo-inositol 3,5-bisphosphate (1-16:1, 2-16:1) [cytoplasm] => 1-phosphatidyl-1D-myo-inositol 3,5-bisphosphate (1-16:1, 2-16:1) [vacuolar membrane] | several | - | - | -
1-phosphatidyl-1D-myo-inositol 3,5-bisphosphate (1-16:1, 2-16:1) transport, vacuolar membrane-cell envelope | 1-phosphatidyl-1D-myo-inositol 3,5-bisphosphate (1-16:1, 2-16:1) [vacuolar membrane] => 1-phosphatidyl-1D-myo-inositol 3,5-bisphosphate (1-16:1, 2-16:1) [cell envelope] | several | - | - | -
1-phosphatidyl-1D-myo-inositol 3,5-bisphosphate (1-16:1, 2-16:1) transport, vacuolar membrane-cell envelope (reversible) | 1-phosphatidyl-1D-myo-inositol 3,5-bisphosphate (1-16:1, 2-16:1) [cell envelope] => 1-phosphatidyl-1D-myo-inositol 3,5-bisphosphate (1-16:1, 2-16:1) [vacuolar membrane] | several | - | - | -
PI 3,5-P2 phosphatase (1-16:1, 2-16:1), vacuolar membrane (No1) | H2O [vacuolar membrane] + 1-phosphatidyl-1D-myo-inositol 3,5-bisphosphate (1-16:1, 2-16:1) [vacuolar membrane] + 3.3347e-07 prot_P42837 [cytoplasm] + 3.3347e-07 prot_Q06708 [cytoplasm] => phosphate [vacuolar membrane] + 1-phosphatidyl-1D-myo-inositol 3-phosphate (1-16:1, 2-16:1) [vacuolar membrane] | several | - | VAC14 [YLR386W] and FIG4 [YNL325C] | -
PI 3-P phosphatase (1-16:1, 2-16:1), Golgi membrane (No1) | H2O [Golgi membrane] + 1-phosphatidyl-1D-myo-inositol 3-phosphate (1-16:1, 2-16:1) [Golgi membrane] + 3.3347e-07 prot_P32368 [cytoplasm] => phosphate [Golgi membrane] + 1-phosphatidyl-1D-myo-inositol (1-16:1, 2-16:1) [Golgi membrane] | several | - | SAC1 [YKL212W] | -
phosphatidylinositol 4-kinase (1-16:1, 2-16:1), Golgi membrane (No1) | ATP [Golgi membrane] + 1-phosphatidyl-1D-myo-inositol (1-16:1, 2-16:1) [Golgi membrane] + 0.00010028 prot_P39104 [cytoplasm] + 0.00010028 prot_Q06389 [cytoplasm] => H+ [Golgi membrane] + ADP [Golgi membrane] + 1-phosphatidyl-1D-myo-inositol 4-phosphate (1-16:1, 2-16:1) [Golgi membrane] | several | - | FRQ1 [YDR373W] and PIK1 [YNL267W] | -
PI 4-P phosphatase (1-16:1, 2-16:1), Golgi membrane (No1) | H2O [Golgi membrane] + 1-phosphatidyl-1D-myo-inositol 4-phosphate (1-16:1, 2-16:1) [Golgi membrane] + 3.3347e-07 prot_P32368 [cytoplasm] => phosphate [Golgi membrane] + 1-phosphatidyl-1D-myo-inositol (1-16:1, 2-16:1) [Golgi membrane] | several | - | SAC1 [YKL212W] | -
inositolphosphotransferase (PI (1-16:1, 2-16:1) MIPC-A (C24)) (No1) | mannosylinositol phosphorylceramide A (C24) [Golgi] + 1-phosphatidyl-1D-myo-inositol (1-16:1, 2-16:1) [Golgi membrane] + 2.8144e-07 prot_P38954 [cytoplasm] => inositol phosphomannosylinositol phosphoceramide A (C24) [Golgi] + diglyceride (1-16:1, 2-16:1) [Golgi membrane] | several | - | IPT1 [YDR072C] | -
inositolphosphotransferase (PI (1-16:1, 2-16:1) MIPC-A (C26)) (No1) | mannosylinositol phosphorylceramide A (C26) [Golgi] + 1-phosphatidyl-1D-myo-inositol (1-16:1, 2-16:1) [Golgi membrane] + 2.8144e-07 prot_P38954 [cytoplasm] => inositol phosphomannosylinositol phosphoceramide A (C26) [Golgi] + diglyceride (1-16:1, 2-16:1) [Golgi membrane] | several | - | IPT1 [YDR072C] | -
inositolphosphotransferase (PI (1-16:1, 2-16:1) MIPC-B' (C24)) (No1) | mannosylinositol phosphorylceramide B' (C24) [Golgi] + 1-phosphatidyl-1D-myo-inositol (1-16:1, 2-16:1) [Golgi membrane] + 2.8144e-07 prot_P38954 [cytoplasm] => inositol phosphomannosylinositol phosphoceramide B' (C24) [Golgi] + diglyceride (1-16:1, 2-16:1) [Golgi membrane] | several | - | IPT1 [YDR072C] | -
inositolphosphotransferase (PI (1-16:1, 2-16:1) MIPC-B' (C26)) (No1) | mannosylinositol phosphorylceramide B' (C26) [Golgi] + 1-phosphatidyl-1D-myo-inositol (1-16:1, 2-16:1) [Golgi membrane] + 2.8144e-07 prot_P38954 [cytoplasm] => inositol phosphomannosylinositol phosphoceramide B' (C26) [Golgi] + diglyceride (1-16:1, 2-16:1) [Golgi membrane] | several | - | IPT1 [YDR072C] | -
inositolphosphotransferase (PI (1-16:1, 2-16:1) MIPC-B (C24)) (No1) | mannosylinositol phosphorylceramide B (C24) [Golgi] + 1-phosphatidyl-1D-myo-inositol (1-16:1, 2-16:1) [Golgi membrane] + 2.8144e-07 prot_P38954 [cytoplasm] => inositol phosphomannosylinositol phosphoceramide B (C24) [Golgi] + diglyceride (1-16:1, 2-16:1) [Golgi membrane] | several | - | IPT1 [YDR072C] | -
inositolphosphotransferase (PI (1-16:1, 2-16:1) MIPC-B (C26)) (No1) | mannosylinositol phosphorylceramide B (C26) [Golgi] + 1-phosphatidyl-1D-myo-inositol (1-16:1, 2-16:1) [Golgi membrane] + 2.8144e-07 prot_P38954 [cytoplasm] => inositol phosphomannosylinositol phosphoceramide B (C26) [Golgi] + diglyceride (1-16:1, 2-16:1) [Golgi membrane] | several | - | IPT1 [YDR072C] | -
inositolphosphotransferase (PI (1-16:1, 2-16:1) MIPC-C (C24)) (No1) | mannosylinositol phosphorylceramide C (C24) [Golgi] + 1-phosphatidyl-1D-myo-inositol (1-16:1, 2-16:1) [Golgi membrane] + 2.8144e-07 prot_P38954 [cytoplasm] => inositol phosphomannosylinositol phosphoceramide C (C24) [Golgi] + diglyceride (1-16:1, 2-16:1) [Golgi membrane] | several | - | IPT1 [YDR072C] | -
inositolphosphotransferase (PI (1-16:1, 2-16:1) MIPC-C (C26)) (No1) | mannosylinositol phosphorylceramide C (C26) [Golgi] + 1-phosphatidyl-1D-myo-inositol (1-16:1, 2-16:1) [Golgi membrane] + 2.8144e-07 prot_P38954 [cytoplasm] => inositol phosphomannosylinositol phosphoceramide C (C26) [Golgi] + diglyceride (1-16:1, 2-16:1) [Golgi membrane] | several | - | IPT1 [YDR072C] | -
inositolphosphotransferase (PI (1-16:1, 2-16:1) MIPC-D (C24)) (No1) | mannosylinositol phosphorylceramide D (C24) [Golgi] + 1-phosphatidyl-1D-myo-inositol (1-16:1, 2-16:1) [Golgi membrane] + 2.8144e-07 prot_P38954 [cytoplasm] => inositol phosphomannosylinositol phosphoceramide D (C24) [Golgi] + diglyceride (1-16:1, 2-16:1) [Golgi membrane] | several | - | IPT1 [YDR072C] | -
inositolphosphotransferase (PI (1-16:1, 2-16:1) MIPC-D (C26)) (No1) | mannosylinositol phosphorylceramide D (C26) [Golgi] + 1-phosphatidyl-1D-myo-inositol (1-16:1, 2-16:1) [Golgi membrane] + 2.8144e-07 prot_P38954 [cytoplasm] => inositol phosphomannosylinositol phosphoceramide D (C26) [Golgi] + diglyceride (1-16:1, 2-16:1) [Golgi membrane] | several | - | IPT1 [YDR072C] | -
PI 3-P phosphatase (1-16:1, 2-16:1), ER membrane (No1) | H2O [endoplasmic reticulum membrane] + 1-phosphatidyl-1D-myo-inositol 3-phosphate (1-16:1, 2-16:1) [endoplasmic reticulum membrane] + 3.3347e-07 prot_P32368 [cytoplasm] => phosphate [endoplasmic reticulum membrane] + 1-phosphatidyl-1D-myo-inositol (1-16:1, 2-16:1) [endoplasmic reticulum membrane] | several | - | SAC1 [YKL212W] | -
CDP-diacylglycerol synthase (1-16:1, 2-16:1), ER membrane (reversible) (No1) | diphosphate [endoplasmic reticulum membrane] + CDP-diacylglycerol (1-16:1, 2-16:1) [endoplasmic reticulum membrane] + 3.1141e-05 prot_P38221 [cytoplasm] => H+ [endoplasmic reticulum membrane] + phosphatidate (1-16:1, 2-16:1) [endoplasmic reticulum membrane] + CTP [endoplasmic reticulum membrane] | several | - | CDS1 [YBR029C] | -
CDP-diacylglycerol synthase (1-16:0, 2-18:1), ER membrane (No1) | H+ [endoplasmic reticulum membrane] + phosphatidate (1-16:0, 2-18:1) [endoplasmic reticulum membrane] + CTP [endoplasmic reticulum membrane] + 3.1141e-05 prot_P38221 [cytoplasm] => diphosphate [endoplasmic reticulum membrane] + CDP-diacylglycerol (1-16:0, 2-18:1) [endoplasmic reticulum membrane] | several | - | CDS1 [YBR029C] | -
PS synthase (1-16:0, 2-18:1), ER membrane (No1) | CDP-diacylglycerol (1-16:0, 2-18:1) [endoplasmic reticulum membrane] + L-serine [endoplasmic reticulum membrane] + 8.547e-07 prot_P08456 [cytoplasm] => H+ [endoplasmic reticulum membrane] + CMP [endoplasmic reticulum membrane] + phosphatidyl-L-serine (1-16:0, 2-18:1) [endoplasmic reticulum membrane] | several | - | CHO1 [YER026C] | -
phosphatidyl-L-serine (1-16:0, 2-18:1) [endoplasmic reticulum membrane] SLIME rxn | phosphatidyl-L-serine (1-16:0, 2-18:1) [endoplasmic reticulum membrane] => 0.762018 phosphatidyl-L-serine backbone [endoplasmic reticulum membrane] + 0.256429 C16:0 chain [cytoplasm] + 0.282467 C18:1 chain [cytoplasm] | several | - | - | -
phosphatidyl-L-serine (1-16:0, 2-18:1) transport, ER membrane-mitochondrial membrane | phosphatidyl-L-serine (1-16:0, 2-18:1) [endoplasmic reticulum membrane] => phosphatidyl-L-serine (1-16:0, 2-18:1) [mitochondrial membrane] | several | - | - | -